# Cardiolipin Biosynthesis CL(22:6(4Z,7Z,10Z,13Z,16Z,19Z)/16:1(9Z)/18:1(9Z)/20:4(5Z,8Z,11Z,14Z)) (SMP0317224)

Organism: Mus musculus
Category: Metabolite Pathway / Metabolic

## Description
Cardiolipin (CL) is an important component of the inner mitochondrial membrane where it constitutes about 20% of the total lipid composition. It is essential for the optimal function of numerous enzymes that are involved in mitochondrial energy metabolism (Wikipedia). Cardiolipin biosynthesis occurs mainly in the mitochondria, but there also exists an alternative synthesis route for CDP-diacylglycerol that takes place in the endoplasmic reticulum. This second route may supplement this pathway. All membrane-localized enzymes are coloured dark green in the image. First, dihydroxyacetone phosphate (or glycerone phosphate) from glycolysis is used by the cytosolic enzyme glycerol-3-phosphate dehydrogenase [NAD(+)] to synthesize sn-glycerol 3-phosphate. Second, the mitochondrial outer membrane enzyme glycerol-3-phosphate acyltransferase esterifies an acyl-group to the sn-1 position of sn-glycerol 3-phosphate to form 1-acyl-sn-glycerol 3-phosphate (lysophosphatidic acid or LPA). Third, the enzyme 1-acyl-sn-glycerol-3-phosphate acyltransferase converts LPA into phosphatidic acid (PA or 1,2-diacyl-sn-glycerol 3-phosphate) by esterifying an acyl-group to the sn-2 position of the glycerol backbone. PA is then transferred to the inner mitochondrial membrane to continue cardiolipin synthesis. Fourth, magnesium-dependent phosphatidate cytidylyltransferase catalyzes the conversion of PA into CDP-diacylglycerol. Fifth, CDP-diacylglycerol--glycerol-3-phosphate 3-phosphatidyltransferase synthesizes phosphatidylglycerophosphate (PGP). Sixth, phosphatidylglycerophosphatase and protein-tyrosine phosphatase dephosphorylates PGP to form phosphatidylglycerol (PG). Last, cardiolipin synthase catalyzes the synthesis of cardiolipin by transferring a phosphatidyl group from a second CDP-diacylglycerol to PG. It requires a divalent metal cation cofactor.

## Reactions among these elements
1. Dihydroxyacetone phosphate + NADH => Glycerol 3-phosphate + NAD; catalysed by Glycerol-3-phosphate dehydrogenase [NAD(+)], cytoplasmic (Gpd1)
2. Docosahexaenoyl-CoA + Glycerol 3-phosphate => Coenzyme A + LysoPA(22:6(4Z,7Z,10Z,13Z,16Z,19Z)/0:0); catalysed by Glycerol-3-phosphate acyltransferase (Gpam)
3. LysoPA(22:6(4Z,7Z,10Z,13Z,16Z,19Z)/0:0) + Palmitoleyl-CoA => PA(22:6(4Z,7Z,10Z,13Z,16Z,19Z)/16:1(9Z)) + Coenzyme A; catalysed by 1-Acyl-sn-glycerol-3-phosphate acyltransferase epsilon (Agpat5)
4. Cytidine triphosphate + PA(22:6(4Z,7Z,10Z,13Z,16Z,19Z)/16:1(9Z)) => Pyrophosphate + CDP-DG(22:6(4Z,7Z,10Z,13Z,16Z,19Z)/16:1(9Z)); catalysed by Phosphatidate cytidylyltransferase 2 (Cds2)
5. CDP-DG(22:6(4Z,7Z,10Z,13Z,16Z,19Z)/16:1(9Z)) + Glycerol 3-phosphate => PGP(22:6(4Z,7Z,10Z,13Z,16Z,19Z)/16:1(9Z)) + Cytidine monophosphate; catalysed by CDP-diacylglycerol--glycerol-3-phosphate 3-phosphatidyltransferase, mitochondrial (Pgs1)

## Proteins
Glycerol-3-phosphate dehydrogenase [NAD(+)], cytoplasmic (Gpd1, P13707); Glycerol-3-phosphate dehydrogenase [NAD(+)], cytoplasmic (Gpd1, Q5DTS5); 1-Acyl-sn-glycerol-3-phosphate acyltransferase epsilon (Agpat5, Q9D1E8); 1-acyl-sn-glycerol-3-phosphate acyltransferase epsilon (Agpat5, Q8CGN6); Phosphatidate cytidylyltransferase 2 (Cds2, Q99L43); Phosphatidate cytidylyltransferase 2 (Cds2, Q6NSU1); CDP-diacylglycerol--glycerol-3-phosphate 3-phosphatidyltransferase, mitochondrial (Pgs1, Q8BHF7); CDP-diacylglycerol--glycerol-3-phosphate 3-phosphatidyltransferase, mitochondrial (Pgs1, Q8R4R7); Phosphatidylglycerophosphatase and protein-tyrosine phosphatase 1 (Ptpmt1, Q66GT5); Phosphatidylglycerophosphatase and protein-tyrosine phosphatase 1 (Ptpmt1, Q9D622); Glycerol-3-phosphate acyltransferase; Cardiolipin synthase

## Genes in the diagram
Gpam, Crls1

## Metabolites
CDP-DG(18:1(9Z)/20:4(5Z,8Z,11Z,14Z)); CDP-DG(22:6(4Z,7Z,10Z,13Z,16Z,19Z)/16:1(9Z)); Coenzyme A; Cytidine monophosphate; Cytidine triphosphate; Dihydroxyacetone phosphate; Docosahexaenoyl-CoA; Glycerol 3-phosphate; Hydrogen Ion; LysoPA(22:6(4Z,7Z,10Z,13Z,16Z,19Z)/0:0); NAD; NADH; PA(22:6(4Z,7Z,10Z,13Z,16Z,19Z)/16:1(9Z)); Palmitoleyl-CoA; PG(16:0/16:0); PGP(22:6(4Z,7Z,10Z,13Z,16Z,19Z)/16:1(9Z)); Phosphate; Pyrophosphate; Water

## References
PMID 3027100, PMID 3755721, PMID 3015943, PMID 1721057, PMID 16682971, PMID 16141072